Glycolysis / Gluconeogenesis in Escherichia coli BL21(DE3) (genome 469008.91)
Subsystem of BiGGr 469008_91, a genome-scale metabolic model of Escherichia coli BL21(DE3) (genome 469008.91). It holds 18 reactions and 32 genes.
The model file names no subsystems; reactions are grouped by the subsystem or pathway that their identifiers have in BiGG, VMH, KEGG or MetaCyc, so a group may be only a fragment of its pathway.

- D-glucopyranose 1-phosphate(2-) + water => D-glucopyranose + hydrogenphosphate in the cytosol. Glucose-1-phosphatase (EC 3.1.3.10), encoded by EBJEKACP_02223 or EBJEKACP_03820 or EBJEKACP_03617.
- ATP(4-) + D-glucopyranose => ADP(3-) + D-glucopyranose 6-phosphate(2-) + hydron in the cytosol. hexokinase (D-glucose:ATP) (EC 2.7.1.1, 2.7.1.2), encoded by EBJEKACP_02305. Rhea 17825.
- ADP(3-) + hydron + phosphonatoenolpyruvate => ATP(4-) + pyruvate in the cytosol. pyruvate kinase (EC 2.7.1.40), encoded by EBJEKACP_01848 or EBJEKACP_01665. Rhea 18157.
- ATP(4-) + D-glucopyranose 1-phosphate(2-) + hydron => ADP alpha-D-glucoside(2-) + diphosphate(3-) in the cytosol. glucose-1-phosphate adenylyltransferase (EC 2.7.7.27), encoded by EBJEKACP_03319.
- ATP(4-) + water + pyruvate => adenosine 5'-monophosphate(2-) + 2 hydron + phosphonatoenolpyruvate + hydrogenphosphate in the cytosol. phosphoenolpyruvate synthase (EC 2.7.9.2), encoded by EBJEKACP_01691. Rhea 11364.
- glyceraldehyde 3-phosphate(2-) + NAD(1-) + hydrogenphosphate <=> 3-phosphonato-D-glyceroyl phosphate(4-) + hydron + NADH(2-) in the cytosol. glyceraldehyde-3-phosphate dehydrogenase (EC 1.2.1.12, 1.2.1.59), encoded by EBJEKACP_01769 or EBJEKACP_01407.
- 3-phosphonato-D-glycerate(3-) + ATP(4-) <=> 3-phosphonato-D-glyceroyl phosphate(4-) + ADP(3-) in the cytosol. phosphoglycerate kinase (EC 2.7.2.3), encoded by EBJEKACP_02796. Rhea 14801.
- 2-phosphonato-D-glycerate(3-) <=> water + phosphonatoenolpyruvate in the cytosol. enolase (EC 4.2.1.11), encoded by EBJEKACP_02653. Rhea 10164.
- ATP(4-) + beta-D-fructofuranose 6-phosphate(2-) => ADP(3-) + beta-D-fructofuranose 1,6-bisphosphate(4-) + hydron in the cytosol. phosphofructokinase (EC 2.7.1.11), encoded by EBJEKACP_03855 or EBJEKACP_01713. Rhea 16109.
- beta-D-fructofuranose 1,6-bisphosphate(4-) + water => beta-D-fructofuranose 6-phosphate(2-) + hydrogenphosphate in the cytosol. fructose-bisphosphatase (EC 3.1.3.11), encoded by EBJEKACP_04181 or EBJEKACP_03864 or EBJEKACP_02800 or EBJEKACP_03617. Rhea 11064.
- D-glucopyranose 6-phosphate(2-) <=> beta-D-fructofuranose 6-phosphate(2-) in the cytosol. glucose-6-phosphate isomerase (EC 5.3.1.9), encoded by EBJEKACP_03965.
- beta-D-fructofuranose 6-phosphate(2-) <=> dihydroxyacetone + glyceraldehyde 3-phosphate(2-) in the cytosol. fructose 6-phosphate aldolase (EC 4.1.2), encoded by EBJEKACP_00829 or EBJEKACP_03886.
- beta-D-fructofuranose 1,6-bisphosphate(4-) <=> glycerone phosphate(2-) + glyceraldehyde 3-phosphate(2-) in the cytosol. fructose-bisphosphate aldolase (EC 4.1.2.13), encoded by EBJEKACP_02795 or EBJEKACP_02030.
- glycerone phosphate(2-) <=> glyceraldehyde 3-phosphate(2-) in the cytosol. triose-phosphate isomerase (EC 5.3.1.1), encoded by EBJEKACP_03858.
- coenzyme A(4-) + NAD(1-) + pyruvate => acetyl-CoA(4-) + carbon dioxide + NADH(2-) in the cytosol. pyruvate dehydrogenase (EC 1.2.1, 1.2.1.51, 1.2.4.1), encoded by EBJEKACP_00112 and EBJEKACP_00113 and EBJEKACP_00111. Rhea 28042.
- D-glucopyranose 6-phosphate(2-) + water => D-glucopyranose + hydrogenphosphate in the cytosol. glucose-6-phosphate phosphatase (EC 3.1.3.58, 3.1.3.9), encoded by EBJEKACP_00826 or EBJEKACP_03748 or EBJEKACP_02223. Rhea 16689.
- D-glucopyranose 1-phosphate(2-) + water => D-glucopyranose + hydrogenphosphate in the periplasm. Glucose-1-phosphatase (EC 3.1.3.10), encoded by EBJEKACP_01034 or EBJEKACP_00340.
- 2-phosphonato-D-glycerate(3-) <=> 3-phosphonato-D-glycerate(3-) in the cytosol. phosphoglycerate mutase (EC 5.4.2.1, 5.4.2.11, 5.4.2.12), encoded by EBJEKACP_00720 or EBJEKACP_03514. Rhea 15901.